output_orthofinder_from_UTI89 (PaulineGHG/aucomana): anaerobic energy metabolism (invertebrates, mitochondrial)
Organism: an organism or community that the file does not name
6 reactions and 10 genes.

1. NAD-dependent malic enzyme (1.1.1.39-RXN)
   (S)-malate + NAD+ -> pyruvate + CO2 + NADH  (cytosol)
   Genes: ECIAI1_1483

2. pyruvate dehydrogenase (PYRUVDEH-RXN)
   pyruvate + coenzyme A + NAD+ -> acetyl-CoA + CO2 + NADH  (cytosol)
   Genes: (ECIAI1_0911) or (ECIAI1_0113)

3. fumarate hydratase class I, anaerobic (FUMHYDR-RXN)
   (S)-malate <-> H2O + fumarate  (cytosol)
   Genes: (ECIAI1_1662) or (ECIAI1_4352) or (ECIAI1_1663)

4. flavoprotein subunit of fumarate reductase (RXN-14963)
   a rhodoquinol + fumarate -> a rhodoquinone + succinate  (cytosol)
   Genes: ECIAI1_4391

5. succinyl-CoA synthetase (SUCCCOASYN-RXN)
   succinate + coenzyme A + ATP <-> succinyl-CoA + ADP + phosphate  (cytosol)
   Genes: (ECIAI1_0701) or (ECIAI1_0702) or (ECIAI1_0702) or (ECIAI1_0701)

6. putative conserved protein (METHYLMALONYL-COA-MUT-RXN)
   (R)-methylmalonyl-CoA <-> succinyl-CoA  (cytosol)
   Genes: ECIAI1_3037